One subsystem of 1121947.8 (emmamglass/ProbioticsAndWomensHealth), a genome-scale metabolic model of Helcococcus sueciensis DSM 17243: 10 reactions and 12 genes.
The model file names no subsystems; reactions are grouped by the subsystem or pathway that their identifiers have in BiGG, VMH, KEGG or MetaCyc, so a group may be only a fragment of its pathway.
Gene identifiers with a prefix, such as opf:CBP31_03365, appear to be sequence matches in KEGG and can belong to other species.

- Putrescine + Acetyl-CoA → N-Acetylputrescine + CoA + H+ in the cytosol. Acetyl-Coa:Putrescine N-Acetyltransferase (EC 2.3.1.57), encoded by opf:CBP31_03365 or cbi:CLJ_B2137 or apr:Apre_0536 or pln:Plano_2331.
- Creatinine + H2O + H+ ⇌ N-Methylhydantoin + NH3 in the cytosol. Creatinine iminohydrolase (EC 3.5.4.1, 3.5.4.21), encoded by nma:NMA1129.
- Ornithine + Carbamoylphosphate → Citrulline + Phosphate + H+ in the cytosol. Carbamoyl-phosphate:L-ornithine carbamoyltransferase (EC 2.1.3.3), encoded by apr:Apre_0031 or stq:Spith_0607.
- 4-Guanidinobutanamide + H2O → 4-Guanidinobutanoate + NH3 in the cytosol. 4-Guanidinobutanamide amidohydrolase (EC 3.5.1.4), encoded by lagg:B0E33_10030 or vei:Veis_0353.
- L-Arginine + H2O → NH3 + Citrulline in the cytosol. ARGININE-DEIMINASE-RXN (EC 3.5.3.6), encoded by ped:ING2D1G_0947.
- Allophanate + H2O + 3 H+ → 2 CO2 + 2 NH3 in the cytosol. Urea-1-carboxylate amidohydrolase (EC 3.5.1.54), encoded by ndp:E2C04_14660.
- L-Proline + NADP ⇌ 1-Pyrroline-5-carboxylate + NADPH + 2 H+ in the cytosol. 1-pyrroline-5-carboxylate reductase (EC 1.5.1.2), encoded by fpla:A4U99_07255.
- NAD + L-Proline ⇌ NADH + 2 H+ + 1-Pyrroline-5-carboxylate in the cytosol. 1-pyrroline-5-carboxylate reductase (EC 1.5.1.2), encoded by fpla:A4U99_07255.
- trans-4-Hydroxy-L-proline + NAD ⇌ 3-Hydroxy-L-1-pyrroline-5-carboxylate + NADH + 2 H+ in the cytosol. HPROa (EC 1.5.1.2), encoded by fpla:A4U99_07255.
- NADP + trans-4-Hydroxy-L-proline ⇌ NADPH + 2 H+ + 3-Hydroxy-L-1-pyrroline-5-carboxylate in the cytosol. L-hydroxyproline dehydrogenase (NADP) (EC 1.5.1.2), encoded by fpla:A4U99_07255.

Subsystem: Arginine and proline metabolism